Fatty acid synthesis in Lactobacillus delbrueckii
Subsystem of Lactobacillus_delbrueckii_subsp_bulgaricus_ATCC_BAA_365 (opencobra/cobratoolbox), a genome-scale metabolic model of Lactobacillus delbrueckii. It holds 106 reactions and 6 genes.

- 2-methylpropionyl-ACP,isobutyryl-ACP + H+ + Malonyl-[acyl-carrier protein] => 4-methyl-3-oxo-pentanoyl-ACP + acyl carrier protein + CO2 in the cytosol. 2-methylpropionyl-ACPmalonyl-[acyl-carrier-protein] C-acyltransferase (decarboxylating), encoded by 321956.5.peg.728 and 321956.5.peg.732.
- 4-methyl-3-oxo-pentanoyl-ACP + H+ + NADPH <=> 4-methyl-3-hydroxy-pentanoyl-ACP + NADP+ in the cytosol. 4-methyl-3-oxo-pentanoyl-ACPNADP+ oxidoreductase, encoded by 321956.5.peg.731.
- 4-methyl-3-hydroxy-pentanoyl-ACP => 4-methyl-trans-pent-2-enoyl-ACP + H2O in the cytosol. 4-methyl-3-hydroxy-pentanoyl-ACP hydro-lyase, encoded by 321956.5.peg.1389 or 321956.5.peg.734.
- 4-methyl-trans-pent-2-enoyl-ACP + H+ + NADH => 4-methyl-pentanoyl-ACP + NAD+ in the cytosol. 4-methyl-trans-pent-2-enoyl-ACPNAD+ oxidoreductase (A-specific), encoded by 321956.5.peg.738.
- 4-methyl-pentanoyl-ACP + H+ + Malonyl-[acyl-carrier protein] => 6-methyl-3-oxo-heptanoyl-ACP + acyl carrier protein + CO2 in the cytosol. 4-methyl-pentanoyl-ACPmalonyl-[acyl-carrier-protein] C-acyltransferase (decarboxylating), encoded by 321956.5.peg.728 and 321956.5.peg.732.
- 6-methyl-3-oxo-heptanoyl-ACP + H+ + NADPH <=> 6-methyl-3-hydroxy-heptanoyl-ACP + NADP+ in the cytosol. 6-methyl-3-oxo-heptanoyl-ACPNADP+ oxidoreductase, encoded by 321956.5.peg.731.
- 6-methyl-3-hydroxy-heptanoyl-ACP => 6-methyl-trans-hept-2-enoyl-ACP + H2O in the cytosol. 6-methyl-3-hydroxy-heptanoyl-ACP hydro-lyase, encoded by 321956.5.peg.1389 or 321956.5.peg.734.
- 6-methyl-trans-hept-2-enoyl-ACP + H+ + NADH => 6-methyl-heptanoyl-ACP + NAD+ in the cytosol. 6-methyl-trans-hept-2-enoyl-ACPNAD+ oxidoreductase (A-specific), encoded by 321956.5.peg.738.
- 6-methyl-heptanoyl-ACP + H+ + Malonyl-[acyl-carrier protein] => 8-methyl-3-oxo-nonanoyl-ACP + acyl carrier protein + CO2 in the cytosol. 6-methyl-heptanoyl-ACPmalonyl-[acyl-carrier-protein] C-acyltransferase (decarboxylating), encoded by 321956.5.peg.728 and 321956.5.peg.732.
- 8-methyl-3-oxo-nonanoyl-ACP + H+ + NADPH <=> 8-methyl-3-hydroxy-nonanoyl-ACP + NADP+ in the cytosol. 8-methyl-3-oxo-nonanoyl-ACPNADP+ oxidoreductase, encoded by 321956.5.peg.731.
- 8-methyl-3-hydroxy-nonanoyl-ACP => 8-methyl-trans-non-2-enoyl-ACP + H2O in the cytosol. 8-methyl-3-hydroxy-nonanoyl-ACP hydro-lyase, encoded by 321956.5.peg.1389 or 321956.5.peg.734.
- 8-methyl-trans-non-2-enoyl-ACP + H+ + NADH => 8-methyl-nonanoyl-ACP + NAD+ in the cytosol. 8-methyl-trans-non-2-enoyl-ACPNAD+ oxidoreductase (A-specific), encoded by 321956.5.peg.738.
- 8-methyl-nonanoyl-ACP + H+ + Malonyl-[acyl-carrier protein] => 10-methyl-3-oxo-undecanoyl-ACP + acyl carrier protein + CO2 in the cytosol. 8-methyl-nonanoyl-ACPmalonyl-[acyl-carrier-protein] C-acyltransferase (decarboxylating), encoded by 321956.5.peg.728 and 321956.5.peg.732.
- 10-methyl-3-oxo-undecanoyl-ACP + H+ + NADPH <=> 10-methyl-3-hydroxy-undecanoyl-ACP + NADP+ in the cytosol. 10-methyl-3-oxo-undecanoyl-ACPNADP+ oxidoreductase, encoded by 321956.5.peg.731.
- 10-methyl-3-hydroxy-undecanoyl-ACP => 10-methyl-trans-undec-2-enoyl-ACP + H2O in the cytosol. 10-methyl-3-hydroxy-undecanoyl-ACP hydro-lyase, encoded by 321956.5.peg.1389 or 321956.5.peg.734.
- 10-methyl-trans-undec-2-enoyl-ACP + H+ + NADH => 10-methyl-undecanoyl-ACP + NAD+ in the cytosol. 10-methyl-trans-undec-2-enoyl-ACPNAD+ oxidoreductase (A-specific), encoded by 321956.5.peg.738.
- 10-methyl-undecanoyl-ACP + H+ + Malonyl-[acyl-carrier protein] => 12-methyl-3-oxo-tridecanoyl-ACP + acyl carrier protein + CO2 in the cytosol. 10-methyl-undecanoyl-ACPmalonyl-[acyl-carrier-protein] C-acyltransferase (decarboxylating), encoded by 321956.5.peg.728 and 321956.5.peg.732.
- 12-methyl-3-oxo-tridecanoyl-ACP + H+ + NADPH <=> 12-methyl-3-hydroxy-tridecanoyl-ACP + NADP+ in the cytosol. 12-methyl-3-oxo-tridecanoyl-ACPNADP+ oxidoreductase, encoded by 321956.5.peg.731.
- 12-methyl-3-hydroxy-tridecanoyl-ACP => 12-methyl-trans-tridec-2-enoyl-ACP + H2O in the cytosol. 12-methyl-3-hydroxy-tridecanoyl-ACP hydro-lyase, encoded by 321956.5.peg.1389 or 321956.5.peg.734.
- 12-methyl-trans-tridec-2-enoyl-ACP + H+ + NADH => 12-methyl-tridecanoyl-ACP + NAD+ in the cytosol. 12-methyl-trans-tridec-2-enoyl-ACPNAD+ oxidoreductase (A-specific), encoded by 321956.5.peg.738.
- 12-methyl-tridecanoyl-ACP + H+ + Malonyl-[acyl-carrier protein] => 14-methyl-3-oxo-pentadecanoyl-ACP + acyl carrier protein + CO2 in the cytosol. 12-methyl-tridecanoyl-ACPmalonyl-[acyl-carrier-protein] C-acyltransferase (decarboxylating), encoded by 321956.5.peg.728 and 321956.5.peg.732.
- 14-methyl-3-oxo-pentadecanoyl-ACP + H+ + NADPH <=> 14-methyl-3-hydroxy-pentadecanoyl-ACP + NADP+ in the cytosol. 14-methyl-3-oxo-pentadecanoyl-ACPNADP+ oxidoreductase, encoded by 321956.5.peg.731.
- 14-methyl-3-hydroxy-pentadecanoyl-ACP => 14-methyl-trans-pentadec-2-enoyl-ACP + H2O in the cytosol. 14-methyl-3-hydroxy-pentadecanoyl-ACP hydro-lyase, encoded by 321956.5.peg.1389 or 321956.5.peg.734.
- 14-methyl-trans-pentadec-2-enoyl-ACP + H+ + NADH => 14-methyl-pentadecanoyl-ACP + NAD+ in the cytosol. 14-methyl-trans-pentadec-2-enoyl-ACPNAD+ oxidoreductase (A-specific), encoded by 321956.5.peg.738.
- acyl carrier protein + ATP + laurate => AMP + Dodecanoyl-ACP (n-C12:0ACP) + Diphosphate in the cytosol. acyl-[acyl-carrier-protein] synthetase  (n-C12:0) (EC 6.2.1.), no gene assigned.
- Dodecanoyl-ACP (n-C12:0ACP) + H+ + Malonyl-[acyl-carrier protein] => 3-Oxotetradecanoyl-[acyl-carrier protein] + acyl carrier protein + CO2 in the cytosol. 3-oxoacyl-[acyl-carrier-protein] synthase (n-C14:0) (EC 2.3.1.86), encoded by 321956.5.peg.728 and 321956.5.peg.732.
- 3-Oxotetradecanoyl-[acyl-carrier protein] + H+ + NADPH <=> (R)-3-Hydroxytetradecanoyl-[acyl-carrier protein] + NADP+ in the cytosol. 3-oxoacyl-[acyl-carrier-protein] reductase (n-C14:0) (EC 1.1.1.100, 2.3.1.-, 2.3.1.85), encoded by 321956.5.peg.731.
- (R)-3-Hydroxytetradecanoyl-[acyl-carrier protein] => H2O + trans-Tetradec-2-enoyl-[acyl-carrier protein] in the cytosol. 3-hydroxyacyl-[acyl-carrier-protein] dehydratase (n-C14:0) (EC 2.3.1.-, 2.3.1.85, 2.3.1.86), encoded by 321956.5.peg.1389 or 321956.5.peg.734.
- H+ + NADH + trans-Tetradec-2-enoyl-[acyl-carrier protein] => Myristoyl-ACP (n-C14:0ACP) + NAD+ in the cytosol. enoyl-[acyl-carrier-protein] reductase (NADH) (n-C14:0) (EC 2.3.1.-), encoded by 321956.5.peg.738.
- H+ + Malonyl-[acyl-carrier protein] + Myristoyl-ACP (n-C14:0ACP) => 3-Oxohexadecanoyl-[acyl-carrier protein] + acyl carrier protein + CO2 in the cytosol. 3-oxoacyl-[acyl-carrier-protein] synthase (n-C16:0) (EC 2.3.1.86), encoded by 321956.5.peg.728 and 321956.5.peg.732.
- 3-Oxohexadecanoyl-[acyl-carrier protein] + H+ + NADPH <=> R-3-hydroxypalmitoyl-[acyl-carrier protein] + NADP+ in the cytosol. 3-oxoacyl-[acyl-carrier-protein] reductase (n-C16:0) (EC 1.1.1.100, 2.3.1.-, 2.3.1.85), encoded by 321956.5.peg.731.
- R-3-hydroxypalmitoyl-[acyl-carrier protein] => H2O + trans-Hexadec-2-enoyl-[acyl-carrier protein] in the cytosol. 3-hydroxyacyl-[acyl-carrier-protein] dehydratase (n-C16:0) (EC 2.3.1.-, 2.3.1.85, 2.3.1.86), encoded by 321956.5.peg.1389 or 321956.5.peg.734.
- H+ + NADH + trans-Hexadec-2-enoyl-[acyl-carrier protein] => NAD+ + Palmitoyl-ACP (n-C16:0ACP) in the cytosol. enoyl-[acyl-carrier-protein] reductase (NADH) (n-C16:0) (EC 1.3.1.9), encoded by 321956.5.peg.738.
- H+ + Malonyl-[acyl-carrier protein] + Palmitoyl-ACP (n-C16:0ACP) => 3-Oxooctadecanoyl-[acyl-carrier protein] + acyl carrier protein + CO2 in the cytosol. 3-oxoacyl-[acyl-carrier-protein] synthase (n-C18:0) (EC 2.3.1.41), encoded by 321956.5.peg.728 and 321956.5.peg.732.
- 3-Oxooctadecanoyl-[acyl-carrier protein] + H+ + NADPH <=> (R)-3-Hydroxyoctadecanoyl-[acyl-carrier protein] + NADP+ in the cytosol. 3-oxoacyl-[acyl-carrier-protein] reductase (n-C18:0) (EC 1.1.1.100), encoded by 321956.5.peg.731.
- (R)-3-Hydroxyoctadecanoyl-[acyl-carrier protein] => H2O + trans-octadec-2-enoyl-[acyl-carrier protein] in the cytosol. 3-hydroxyacyl-[acyl-carrier-protein] dehydratase (n-C18:0) (EC 2.3.1.-, 4.2.1.-, 4.2.1.61), encoded by 321956.5.peg.1389 or 321956.5.peg.734.
- H+ + NADH + trans-octadec-2-enoyl-[acyl-carrier protein] => NAD+ + Octadecanoyl-ACP (n-C18:0ACP) in the cytosol. enoyl-[acyl-carrier-protein] reductase (NADH) (n-C18:0) (EC 1.3.1.9), encoded by 321956.5.peg.738.
- 2 H+ + Malonyl-[acyl-carrier protein] + Myristoyl-ACP (n-C14:0ACP) + NADPH => R-3-hydroxypalmitoyl-[acyl-carrier protein] + acyl carrier protein + CO2 + NADP+ in the cytosol. 3-hydroxy-palmetoyl-ACP synthesis, no gene assigned.
- 3-methylbutanoyl-ACP,isovaleryl-ACP + H+ + Malonyl-[acyl-carrier protein] => 5-methyl-3-oxo-hexanoyl-ACP + acyl carrier protein + CO2 in the cytosol. 3-methylbutanoyl-ACPmalonyl-[acyl-carrier-protein] C-acyltransferase (decarboxylating), encoded by 321956.5.peg.728 and 321956.5.peg.732.
- 5-methyl-3-oxo-hexanoyl-ACP + H+ + NADPH <=> 5-methyl-3-hydroxy-hexanoyl-ACP + NADP+ in the cytosol. 5-methyl-3-oxo-hexanoyl-ACPNADP+ oxidoreductase, encoded by 321956.5.peg.731.
- 5-methyl-3-hydroxy-hexanoyl-ACP => 5-methyl-trans-hex-2-enoyl-ACP + H2O in the cytosol. 5-methyl-3-hydroxy-hexanoyl-ACP hydro-lyase, encoded by 321956.5.peg.1389 or 321956.5.peg.734.
- 5-methyl-trans-hex-2-enoyl-ACP + H+ + NADH => 5-methyl-hexanoyl-ACP + NAD+ in the cytosol. 5-methyl-trans-hex-2-enoyl-ACPNAD+ oxidoreductase (A-specific), encoded by 321956.5.peg.738.
- 5-methyl-hexanoyl-ACP + H+ + Malonyl-[acyl-carrier protein] => 7-methyl-3-oxo-octanoyl-ACP + acyl carrier protein + CO2 in the cytosol. 5-methyl-hexanoyl-ACPmalonyl-[acyl-carrier-protein] C-acyltransferase (decarboxylating), encoded by 321956.5.peg.728 and 321956.5.peg.732.
- 7-methyl-3-oxo-octanoyl-ACP + H+ + NADPH <=> 7-methyl-3-hydroxy-octanoyl-ACP + NADP+ in the cytosol. 7-methyl-3-oxo-octanoyl-ACPNADP+ oxidoreductase, encoded by 321956.5.peg.731.
- 7-methyl-3-hydroxy-octanoyl-ACP => 7-methyl-trans-oct-2-enoyl-ACP + H2O in the cytosol. 7-methyl-3-hydroxy-octanoyl-ACP hydro-lyase, encoded by 321956.5.peg.1389 or 321956.5.peg.734.
- 7-methyl-trans-oct-2-enoyl-ACP + H+ + NADH => 7-methyl-octanoyl-ACP + NAD+ in the cytosol. 7-methyl-trans-oct-2-enoyl-ACPNAD+ oxidoreductase (A-specific), encoded by 321956.5.peg.738.
- 7-methyl-octanoyl-ACP + H+ + Malonyl-[acyl-carrier protein] => 9-methyl-3-oxo-decanoyl-ACP + acyl carrier protein + CO2 in the cytosol. 7-methyl-octanoyl-ACPmalonyl-[acyl-carrier-protein] C-acyltransferase (decarboxylating), encoded by 321956.5.peg.728 and 321956.5.peg.732.
- 9-methyl-3-oxo-decanoyl-ACP + H+ + NADPH <=> 9-methyl-3-hydroxy-decanoyl-ACP + NADP+ in the cytosol. 9-methyl-3-oxo-decanoyl-ACPNADP+ oxidoreductase, encoded by 321956.5.peg.731.
- 9-methyl-3-hydroxy-decanoyl-ACP => 9-methyl-trans-dec-2-enoyl-ACP + H2O in the cytosol. 9-methyl-3-hydroxy-decanoyl-ACP hydro-lyase, encoded by 321956.5.peg.1389 or 321956.5.peg.734.
- 9-methyl-trans-dec-2-enoyl-ACP + H+ + NADH => 9-methyl-decanoyl-ACP + NAD+ in the cytosol. 9-methyl-trans-dec-2-enoyl-ACPNAD+ oxidoreductase (A-specific), encoded by 321956.5.peg.738.
- 9-methyl-decanoyl-ACP + H+ + Malonyl-[acyl-carrier protein] => 11-methyl-3-oxo-dodecanoyl-ACP + acyl carrier protein + CO2 in the cytosol. 9-methyl-decanoyl-ACPmalonyl-[acyl-carrier-protein] C-acyltransferase (decarboxylating), encoded by 321956.5.peg.728 and 321956.5.peg.732.
- 11-methyl-3-oxo-dodecanoyl-ACP + H+ + NADPH <=> 11-methyl-3-hydroxy-dodecanoyl-ACP + NADP+ in the cytosol. 11-methyl-3-oxo-dodecanoyl-ACPNADP+ oxidoreductase, encoded by 321956.5.peg.731.
- 11-methyl-3-hydroxy-dodecanoyl-ACP => 11-methyl-trans-dodec-2-enoyl-ACP + H2O in the cytosol. 11-methyl-3-hydroxy-dodecanoyl-ACP hydro-lyase, encoded by 321956.5.peg.1389 or 321956.5.peg.734.
- 11-methyl-trans-dodec-2-enoyl-ACP + H+ + NADH => 11-methyl-dodecanoyl-ACP + NAD+ in the cytosol. 11-methyl-trans-dodec-2-enoyl-ACPNAD+ oxidoreductase (A-specific), encoded by 321956.5.peg.738.
- 11-methyl-dodecanoyl-ACP + H+ + Malonyl-[acyl-carrier protein] => 13-methyl-3-oxo-tetra-decanoyl-ACP + acyl carrier protein + CO2 in the cytosol. 11-methyl-dodecanoyl-ACPmalonyl-[acyl-carrier-protein] C-acyltransferase (decarboxylating), encoded by 321956.5.peg.728 and 321956.5.peg.732.
- 13-methyl-3-oxo-tetra-decanoyl-ACP + H+ + NADPH <=> 13-methyl-3-hydroxy-tetra-decanoyl-ACP + NADP+ in the cytosol. 13-methyl-3-oxo-tetra-decanoyl-ACPNADP+ oxidoreductase, encoded by 321956.5.peg.731.
- 13-methyl-3-hydroxy-tetra-decanoyl-ACP => 13-methyl-trans-tetra-dec-2-enoyl-ACP + H2O in the cytosol. 13-methyl-3-hydroxy-tetra-decanoyl-ACP hydro-lyase, encoded by 321956.5.peg.1389 or 321956.5.peg.734.
- 13-methyl-trans-tetra-dec-2-enoyl-ACP + H+ + NADH => 13-methyl-tetra-decanoyl-ACP + NAD+ in the cytosol. 13-methyl-trans-tetra-dec-2-enoyl-ACPNAD+ oxidoreductase (A-specific), encoded by 321956.5.peg.738.
- 13-methyl-tetra-decanoyl-ACP + H+ + Malonyl-[acyl-carrier protein] => 15-methyl-3-oxo-hexa-decanoyl-ACP + acyl carrier protein + CO2 in the cytosol. 13-methyl-tetra-decanoyl-ACPmalonyl-[acyl-carrier-protein] C-acyltransferase (decarboxylating), encoded by 321956.5.peg.728 and 321956.5.peg.732.
- 15-methyl-3-oxo-hexa-decanoyl-ACP + H+ + NADPH <=> 15-methyl-3-hydroxy-hexa-decanoyl-ACP + NADP+ in the cytosol. 15-methyl-3-oxo-hexa-decanoyl-ACPNADP+ oxidoreductase, encoded by 321956.5.peg.731.
- 15-methyl-3-hydroxy-hexa-decanoyl-ACP => 15-methyl-trans-hexa-dec-2-enoyl-ACP + H2O in the cytosol. 15-methyl-3-hydroxy-hexa-decanoyl-ACP hydro-lyase, encoded by 321956.5.peg.1389 or 321956.5.peg.734.
- 15-methyl-trans-hexa-dec-2-enoyl-ACP + H+ + NADH => 15-methyl-hexa-decanoyl-ACP + NAD+ in the cytosol. 15-methyl-trans-hexa-dec-2-enoyl-ACPNAD+ oxidoreductase (A-specific), encoded by 321956.5.peg.738.
- 2-methylbutanoyl-ACP,2-methylbutyryl-ACP + H+ + Malonyl-[acyl-carrier protein] => 4-methyl-3-oxo-hexanoyl-ACP + acyl carrier protein + CO2 in the cytosol. 4-methyl-3-oxo-hexanoyl-ACPmalonyl-[acyl-carrier-protein] C-acyltransferase (decarboxylating), encoded by 321956.5.peg.728 and 321956.5.peg.732.
- 4-methyl-3-oxo-hexanoyl-ACP + H+ + NADPH <=> 4-methyl-3-hydroxy-hexanoyl-ACP + NADP+ in the cytosol. 4-methyl-3-oxo-hexanoyl-ACPNADP+ oxidoreductase, encoded by 321956.5.peg.731.
- 4-methyl-3-hydroxy-hexanoyl-ACP => 4-methyl-trans-hex-2-enoyl-ACP + H2O in the cytosol. 4-methyl-3-hydroxy-hexanoyl-ACP hydro-lyase, encoded by 321956.5.peg.1389 or 321956.5.peg.734.
- 4-methyl-trans-hex-2-enoyl-ACP + H+ + NADH => 4-methyl-hexanoyl-ACP + NAD+ in the cytosol. 4-methyl-trans-hex-2-enoyl-ACPNAD+ oxidoreductase (A-specific), encoded by 321956.5.peg.738.
- 4-methyl-hexanoyl-ACP + H+ + Malonyl-[acyl-carrier protein] => 6-methyl-3-oxo-octanoyl-ACP + acyl carrier protein + CO2 in the cytosol. 4-methyl-hexanoyl-ACPmalonyl-[acyl-carrier-protein] C-acyltransferase (decarboxylating), encoded by 321956.5.peg.728 and 321956.5.peg.732.
- 6-methyl-3-oxo-octanoyl-ACP + H+ + NADPH <=> 6-methyl-3-hydroxy-octanoyl-ACP + NADP+ in the cytosol. 6-methyl-3-oxo-octanoyl-ACPNADP+ oxidoreductase, encoded by 321956.5.peg.731.
- 6-methyl-3-hydroxy-octanoyl-ACP => 6-methyl-trans-oct-2-enoyl-ACP + H2O in the cytosol. 6-methyl-3-hydroxy-octanoyl-ACP hydro-lyase, encoded by 321956.5.peg.1389 or 321956.5.peg.734.
- 6-methyl-trans-oct-2-enoyl-ACP + H+ + NADH => 6-methyl-octanoyl-ACP + NAD+ in the cytosol. 6-methyl-trans-oct-2-enoyl-ACPNAD+ oxidoreductase (A-specific), encoded by 321956.5.peg.738.
- 6-methyl-octanoyl-ACP + H+ + Malonyl-[acyl-carrier protein] => 8-methyl-3-oxo-decanoyl-ACP + acyl carrier protein + CO2 in the cytosol. 6-methyl-octanoyl-ACPmalonyl-[acyl-carrier-protein] C-acyltransferase (decarboxylating), encoded by 321956.5.peg.728 and 321956.5.peg.732.
- 8-methyl-3-oxo-decanoyl-ACP + H+ + NADPH <=> 8-methyl-3-hydroxy-decanoyl-ACP + NADP+ in the cytosol. 8-methyl-3-oxo-decanoyl-ACPNADP+ oxidoreductase, encoded by 321956.5.peg.731.
- 8-methyl-3-hydroxy-decanoyl-ACP => 8-methyl-trans-dec-2-enoyl-ACP + H2O in the cytosol. 8-methyl-3-hydroxy-decanoyl-ACP hydro-lyase, encoded by 321956.5.peg.1389 or 321956.5.peg.734.
- 8-methyl-trans-dec-2-enoyl-ACP + H+ + NADH => 8-methyl-decanoyl-ACP + NAD+ in the cytosol. 8-methyl-trans-dec-2-enoyl-ACPNAD+ oxidoreductase (A-specific), encoded by 321956.5.peg.738.
- 8-methyl-decanoyl-ACP + H+ + Malonyl-[acyl-carrier protein] => 10-methyl-3-oxo-dodecanoyl-ACP + acyl carrier protein + CO2 in the cytosol. 8-methyl-decanoyl-ACPmalonyl-[acyl-carrier-protein] C-acyltransferase (decarboxylating), encoded by 321956.5.peg.728 and 321956.5.peg.732.
- 10-methyl-3-oxo-dodecanoyl-ACP + H+ + NADPH <=> 10-methyl-3-hydroxy-dodecanoyl-ACP + NADP+ in the cytosol. 10-methyl-3-oxo-dodecanoyl-ACPNADP+ oxidoreductase, encoded by 321956.5.peg.731.
- 10-methyl-3-hydroxy-dodecanoyl-ACP => 10-methyl-trans-dodec-2-enoyl-ACP + H2O in the cytosol. 10-methyl-3-hydroxy-dodecanoyl-ACP hydro-lyase, encoded by 321956.5.peg.1389 or 321956.5.peg.734.
- 10-methyl-trans-dodec-2-enoyl-ACP + H+ + NADH => 10-methyl-dodecanoyl-ACP + NAD+ in the cytosol. 10-methyl-trans-dodec-2-enoyl-ACPNAD+ oxidoreductase (A-specific), encoded by 321956.5.peg.738.
- 10-methyl-dodecanoyl-ACP + H+ + Malonyl-[acyl-carrier protein] => 12-methyl-3-oxo-tetra-decanoyl-ACP + acyl carrier protein + CO2 in the cytosol. 10-methyl-dodecanoyl-ACPmalonyl-[acyl-carrier-protein] C-acyltransferase (decarboxylating), encoded by 321956.5.peg.728 and 321956.5.peg.732.
- 12-methyl-3-oxo-tetra-decanoyl-ACP + H+ + NADPH <=> 12-methyl-3-hydroxy-tetra-decanoyl-ACP + NADP+ in the cytosol. 12-methyl-3-oxo-tetra-decanoyl-ACPNADP+ oxidoreductase, encoded by 321956.5.peg.731.
- 12-methyl-3-hydroxy-tetra-decanoyl-ACP => 12-methyl-trans-tetra-dec-2-enoyl-ACP + H2O in the cytosol. 12-methyl-3-hydroxy-tetra-decanoyl-ACP hydro-lyase, encoded by 321956.5.peg.1389 or 321956.5.peg.734.
- 12-methyl-trans-tetra-dec-2-enoyl-ACP + H+ + NADH => 12-methyl-tetra-decanoyl-ACP + NAD+ in the cytosol. 12-methyl-trans-tetra-dec-2-enoyl-ACPNAD+ oxidoreductase (A-specific), encoded by 321956.5.peg.738.
- 12-methyl-tetra-decanoyl-ACP + H+ + Malonyl-[acyl-carrier protein] => 14-methyl-3-oxo-hexa-decanoyl-ACP + acyl carrier protein + CO2 in the cytosol. 12-methyl-tetra-decanoyl-ACPmalonyl-[acyl-carrier-protein] C-acyltransferase (decarboxylating), encoded by 321956.5.peg.728 and 321956.5.peg.732.
- 14-methyl-3-oxo-hexa-decanoyl-ACP + H+ + NADPH <=> 14-methyl-3-hydroxy-hexa-decanoyl-ACP + NADP+ in the cytosol. 14-methyl-3-oxo-hexa-decanoyl-ACPNADP+ oxidoreductase, encoded by 321956.5.peg.731.
- 14-methyl-3-hydroxy-hexa-decanoyl-ACP => 14-methyl-trans-hexa-dec-2-enoyl-ACP + H2O in the cytosol. 14-methyl-3-hydroxy-hexa-decanoyl-ACP hydro-lyase, encoded by 321956.5.peg.1389 or 321956.5.peg.734.
- 14-methyl-trans-hexa-dec-2-enoyl-ACP + H+ + NADH => 14-methyl-hexa-decanoyl-ACP + NAD+ in the cytosol. 14-methyl-trans-hexa-dec-2-enoyl-ACPNAD+ oxidoreductase (A-specific), encoded by 321956.5.peg.738.
- Acetyl-ACP + H+ + Malonyl-[acyl-carrier protein] => acyl carrier protein + Acetoacetyl-ACP + CO2 in the cytosol. beta-ketoacyl-ACP synthase (EC 2.3.1.-, 2.3.1.179, 2.3.1.180), encoded by 321956.5.peg.728 and 321956.5.peg.732.
- Acetoacetyl-ACP + H+ + NADPH <=> (3R)-3-Hydroxyacyl-[acyl-carrier protein] + NADP+ in the cytosol. 3-oxoacyl-[acyl-carrier-protein] reductase (n-C4:0) (EC 1.1.1.100), encoded by 321956.5.peg.731.
- (3R)-3-Hydroxyacyl-[acyl-carrier protein] => But-2-enoyl-[acyl-carrier protein] + H2O in the cytosol. 3-hydroxyacyl-[acyl-carrier-protein] dehydratase (n-C4:0) (EC 4.2.1.58), encoded by 321956.5.peg.1389 or 321956.5.peg.734.
- But-2-enoyl-[acyl-carrier protein] + H+ + NADH => Butyryl-ACP (n-C4:0ACP) + NAD+ in the cytosol. enoyl-[acyl-carrier-protein] reductase (NADH) (n-C4:0) (EC 2.3.1.-), encoded by 321956.5.peg.738.
- Butyryl-ACP (n-C4:0ACP) + H+ + Malonyl-[acyl-carrier protein] => 3-Oxohexanoyl-[acyl-carrier protein] + acyl carrier protein + CO2 in the cytosol. 3-oxoacyl-[acyl-carrier-protein] synthase (n-C6:0) (EC 2.3.1.86), encoded by 321956.5.peg.728 and 321956.5.peg.732.
- 3-Oxohexanoyl-[acyl-carrier protein] + H+ + NADPH <=> (R)-3-Hydroxyhexanoyl-[acyl-carrier protein] + NADP+ in the cytosol. 3-oxoacyl-[acyl-carrier-protein] reductase (n-C6:0) (EC 1.1.1.100, 2.3.1.-, 2.3.1.85), encoded by 321956.5.peg.731.
- (R)-3-Hydroxyhexanoyl-[acyl-carrier protein] => H2O + trans-Hex-2-enoyl-[acyl-carrier protein] in the cytosol. 3-hydroxyacyl-[acyl-carrier-protein] dehydratase (n-C6:0) (EC 2.3.1.-, 2.3.1.85, 2.3.1.86), encoded by 321956.5.peg.1389 or 321956.5.peg.734.
- H+ + NADH + trans-Hex-2-enoyl-[acyl-carrier protein] => Hexanoyl-ACP (n-C6:0ACP) + NAD+ in the cytosol. enoyl-[acyl-carrier-protein] reductase (NADH) (n-C6:0) (EC 2.3.1.-), encoded by 321956.5.peg.738.
- H+ + Hexanoyl-ACP (n-C6:0ACP) + Malonyl-[acyl-carrier protein] => 3-Oxooctanoyl-[acyl-carrier protein] + acyl carrier protein + CO2 in the cytosol. 3-oxoacyl-[acyl-carrier-protein] synthase (n-C8:0) (EC 2.3.1.86), encoded by 321956.5.peg.728 and 321956.5.peg.732.
- 3-Oxooctanoyl-[acyl-carrier protein] + H+ + NADPH <=> (R)-3-Hydroxyoctanoyl-[acyl-carrier protein] + NADP+ in the cytosol. 3-oxoacyl-[acyl-carrier-protein] reductase (n-C8:0) (EC 1.1.1.100, 2.3.1.-, 2.3.1.85), encoded by 321956.5.peg.731.
- (R)-3-Hydroxyoctanoyl-[acyl-carrier protein] => H2O + trans-Oct-2-enoyl-[acyl-carrier protein] in the cytosol. 3-hydroxyacyl-[acyl-carrier-protein] dehydratase (n-C8:0) (EC 2.3.1.-, 2.3.1.85, 2.3.1.86), encoded by 321956.5.peg.1389 or 321956.5.peg.734.
- H+ + NADH + trans-Oct-2-enoyl-[acyl-carrier protein] => NAD+ + Octanoyl-ACP (n-C8:0ACP) in the cytosol. enoyl-[acyl-carrier-protein] reductase (NADH) (n-C8:0) (EC 2.3.1.-), encoded by 321956.5.peg.738.
- H+ + Malonyl-[acyl-carrier protein] + Octanoyl-ACP (n-C8:0ACP) => 3-Oxodecanoyl-[acyl-carrier protein] + acyl carrier protein + CO2 in the cytosol. 3-oxoacyl-[acyl-carrier-protein] synthase (n-C10:0) (EC 2.3.1.86), encoded by 321956.5.peg.728 and 321956.5.peg.732.
- 3-Oxodecanoyl-[acyl-carrier protein] + H+ + NADPH <=> (R)-3-Hydroxydecanoyl-[acyl-carrier protein] + NADP+ in the cytosol. 3-oxoacyl-[acyl-carrier-protein] reductase (n-C10:0) (EC 1.1.1.100, 2.3.1.-, 2.3.1.85), encoded by 321956.5.peg.731.
- (R)-3-Hydroxydecanoyl-[acyl-carrier protein] => H2O + trans-Dec-2-enoyl-[acyl-carrier protein] in the cytosol. 3-hydroxyacyl-[acyl-carrier-protein] dehydratase (n-C10:0) (EC 2.3.1.-, 2.3.1.85, 2.3.1.86), encoded by 321956.5.peg.1389 or 321956.5.peg.734.
- H+ + NADH + trans-Dec-2-enoyl-[acyl-carrier protein] => Decanoyl-ACP (n-C10:0ACP) + NAD+ in the cytosol. enoyl-[acyl-carrier-protein] reductase (NADH) (n-C10:0) (EC 2.3.1.-), encoded by 321956.5.peg.738.
- Decanoyl-ACP (n-C10:0ACP) + H+ + Malonyl-[acyl-carrier protein] => 3-Oxododecanoyl-[acyl-carrier protein] + acyl carrier protein + CO2 in the cytosol. 3-oxoacyl-[acyl-carrier-protein] synthase (n-C12:0) (EC 2.3.1.86), encoded by 321956.5.peg.728 and 321956.5.peg.732.
- 3-Oxododecanoyl-[acyl-carrier protein] + H+ + NADPH <=> (R)-3-Hydroxydodecanoyl-[acyl-carrier protein] + NADP+ in the cytosol. 3-oxoacyl-[acyl-carrier-protein] reductase (n-C12:0) (EC 1.1.1.100, 2.3.1.-, 2.3.1.85), encoded by 321956.5.peg.731.
- (R)-3-Hydroxydodecanoyl-[acyl-carrier protein] => H2O + trans-Dodec-2-enoyl-[acyl-carrier protein] in the cytosol. 3-hydroxyacyl-[acyl-carrier-protein] dehydratase (n-C12:0) (EC 2.3.1.-, 2.3.1.85, 2.3.1.86), encoded by 321956.5.peg.1389 or 321956.5.peg.734.
- H+ + NADH + trans-Dodec-2-enoyl-[acyl-carrier protein] => Dodecanoyl-ACP (n-C12:0ACP) + NAD+ in the cytosol. enoyl-[acyl-carrier-protein] reductase (NADH) (n-C12:0) (EC 2.3.1.-), encoded by 321956.5.peg.738.